Benzoate degradation in an organism that the file does not name
Subsystem of halo_keggmodel_10 (Halo-GEM), a genome-scale metabolic model of an organism that the file does not name. It holds 30 reactions and 49 genes.

1. 4-hydroxy-4-methyl-2-oxoglutarate pyruvate-lyase (pyruvate-forming), EC 4.1.3.17
   Parapyruvate ⇌ 2 Pyruvate  (system)
   Genes: g3687
   Note: Included by getKEGGModelFromOrganism (using HMMs)

2. 4-carboxy-4-hydroxy-2-oxoadipate oxaloacetate-lyase (pyruvate-forming), EC 4.1.3.17
   4-Carboxy-4-hydroxy-2-oxoadipate ⇌ Pyruvate + Oxaloacetate  (system)
   Genes: g3687
   Note: Included by getKEGGModelFromOrganism (using HMMs)

3. 4-hydroxy-2-oxopentanoate pyruvate-lyase (acetaldehyde-forming), EC 4.1.3.39
   Pyruvate + Acetaldehyde ⇌ 4-Hydroxy-2-oxopentanoate  (system)
   Genes: g2372
   Note: Included by getKEGGModelFromOrganism (using HMMs)

4. 4-hydroxy-2-oxopentanoate hydro-lyase (2-oxopent-4-enoate-forming), EC 4.2.1.80
   H2O + 2-Hydroxy-2,4-pentadienoate ⇌ 4-Hydroxy-2-oxopentanoate  (system)
   Genes: g2370
   Note: Included by getKEGGModelFromOrganism (using HMMs)

5. acetaldehyde:NAD+ oxidoreductase (CoA-acetylating), EC 1.2.1.10
   NAD+ + CoA + Acetaldehyde ⇌ NADH + Acetyl-CoA + H+  (system)
   Genes: g2371
   Note: Included by getKEGGModelFromOrganism (using HMMs)

6. Acetyl-CoA:acetyl-CoA C-acetyltransferase, EC 2.3.1.9
   2 Acetyl-CoA ⇌ CoA + Acetoacetyl-CoA  (system)
   Genes: g2299 or g3280 or g3298 or g2206
   Note: Included by getKEGGModelFromOrganism (using HMMs)

7. (S)-3-Hydroxybutanoyl-CoA:NADP+ oxidoreductase, EC 1.1.1.157
   NADP+ + (S)-3-Hydroxybutanoyl-CoA ⇌ NADPH + H+ + Acetoacetyl-CoA  (system)
   Genes: g1630 or g2964
   Note: Included by getKEGGModelFromOrganism (using HMMs)

8. succinyl-CoA:acetyl-CoA C-acyltransferase;, EC 2.3.1.16, 2.3.1.174
   Acetyl-CoA + Succinyl-CoA ⇌ CoA + 3-Oxoadipyl-CoA  (system)
   Genes: g3298 or g1632 or g3308 or g2206
   Note: Included by getKEGGModelFromOrganism (using HMMs)

9. Succinyl-CoA:3-oxoadipate CoA-transferase, EC 2.8.3.6
   Succinyl-CoA + 3-Oxoadipate ⇌ Succinate + 3-Oxoadipyl-CoA  (system)
   Genes: g2208
   Note: Included by getKEGGModelFromOrganism (using HMMs)

10. dicarboxylate 3oxoacyl-coa thiolase (c7:0), EC 2.3.1.16
   CoA + 3-Oxopimeloyl-CoA ⇌ Acetyl-CoA + Glutaryl-CoA  (system)
   Genes: g3298 or g3308 or g2206
   Note: Included by getKEGGModelFromOrganism (using HMMs)

11. glutaryl-CoA:electron-transfer flavoprotein 2,3-oxidoreductase (decarboxylating), EC 1.3.8.6
   Glutaryl-CoA + Electron-transferring flavoprotein ⇌ CO2 + Crotonoyl-CoA + Reduced electron-transferring flavoprotein  (system)
   Genes: g2671
   Note: Included by getKEGGModelFromOrganism (using HMMs)

12. (S)-3-hydroxybutanoyl-CoA hydro-lyase, EC 4.2.1.17
   (S)-3-Hydroxybutanoyl-CoA ⇌ H2O + Crotonoyl-CoA  (system)
   Genes: g2964 or g3307 or g2965 or g1729 or g1628 or g2509 or g1178 or g0244
   Note: Included by getKEGGModelFromOrganism (using HMMs)

13. glutaryl-CoA:(acceptor) 2,3-oxidoreductase (non-decarboxylating), EC 1.3.99.32
   Acceptor + Glutaryl-CoA ⇌ Reduced acceptor + Glutaconyl-1-CoA  (system)
   Genes: g0245 or g3297
   Note: Included by getKEGGModelFromOrganism (using HMMs)

14. 4-Hydroxybenzoyl-CoA hydrolase, EC 3.1.2.23
   H2O + 4-Hydroxybenzoyl-CoA ⇌ CoA + 4-Hydroxybenzoate  (system)
   Genes: g3893 or g2335 or g0043
   Note: Included by getKEGGModelFromOrganism (using HMMs)

15. benzoate:CoA ligase (AMP-forming), EC 6.2.1.25
   ATP + CoA + Benzoate ⇌ Diphosphate + AMP + Benzoyl-CoA  (system)
   Genes: g3257
   Note: Included by getKEGGModelFromOrganism (using HMMs)

16. 4-carboxymethylbut-3-en-4-olide enol-lactonohydrolase, EC 3.1.1.24
   H2O + 2-Oxo-2,3-dihydrofuran-5-acetate ⇌ 3-Oxoadipate  (system)
   Genes: g3784 or g1579 or g3138 or g3015 or g2824 or g2666
   Note: Included by getKEGGModelFromOrganism (using HMMs)

17. 2-pyrone-4,6-dicarboxylate lactonohydrolase, EC 3.1.1.57
   H2O + 2-Pyrone-4,6-dicarboxylate ⇌ (1E)-4-Oxobut-1-ene-1,2,4-tricarboxylate  (system)
   Genes: g3212
   Note: Included by getKEGGModelFromOrganism (using HMMs)

18. 3-hydroxypimeloyl-CoA:NAD+ oxidoreductase, EC 1.1.1.35, 1.1.1.259
   NAD+ + 3-Hydroxypimeloyl-CoA ⇌ NADH + H+ + 3-Oxopimeloyl-CoA  (system)
   Genes: g3307
   Note: Included by getKEGGModelFromOrganism (using HMMs)

19. rxn03864, EC 1.1.1.-
   NAD+ + 2-Hydroxycyclohexane-1-carboxyl-CoA ⇌ NADH + H+ + 2-Ketocyclohexane-1-carboxyl-CoA  (system)
   Genes: g0321 or g3283 or g0091 or g0530
   Note: Included by getKEGGModelFromOrganism (using HMMs)

20. rxn03896, EC 6.2.1.-
   ATP + CoA + Cyclohexane-1-carboxylate ⇌ Diphosphate + AMP + Cyclohexane-1-carboxyl-CoA  (system)
   Genes: g3296 or g0257 or g2963
   Note: Included by getKEGGModelFromOrganism (using HMMs)

21. benzoate 1,2-dioxygenase, EC 1.14.12.10
   NADH + Oxygen + H+ + Benzoate ⇌ NAD+ + (1R,6S)-1,6-Dihydroxycyclohexa-2,4-diene-1-carboxylate  (system)
   Genes: g1761
   Note: Included by getKEGGModelFromOrganism (using HMMs)

22. rxn03898, EC 1.14.12.10
   NADPH + Oxygen + H+ + Benzoate ⇌ NADP+ + (1R,6S)-1,6-Dihydroxycyclohexa-2,4-diene-1-carboxylate  (system)
   Genes: g1761
   Note: Included by getKEGGModelFromOrganism (using HMMs)

23. 2,5-Dihydro-5-oxofuran-2-acetate lyase (decyclizing), EC 5.5.1.1
   cis,cis-Muconate ⇌ (S)-5-Oxo-2,5-dihydrofuran-2-acetate  (system)
   Genes: g1609
   Note: Included by getKEGGModelFromOrganism (using HMMs)

24. 2,3-dihydroxybenzenesulfonate 2,3-dioxygenase, EC 1.13.11.2
   H2O + Oxygen + 3-Sulfocatechol ⇌ Sulfite + 2-Hydroxymuconate  (system)
   Genes: g2958
   Note: Included by getKEGGModelFromOrganism (using HMMs)

25. 2-hydroxymuconate semialdehyde:NAD+ 6-oxidoreductase, EC 1.2.1.85
   H2O + NAD+ + 2-Hydroxymuconate semialdehyde ⇌ NADH + H+ + 2-Hydroxymuconate  (system)
   Genes: g2369
   Note: Included by getKEGGModelFromOrganism (using HMMs)

26. 4-oxalocrotonate tautomerase, EC 5.3.2.6
   2-Hydroxymuconate ⇌ gamma-Oxalocrotonate  (system)
   Genes: g2806 or g3449
   Note: Included by getKEGGModelFromOrganism (using HMMs)

27. 4-Oxalocrotonate carboxy-lyase, EC 4.1.1.77
   gamma-Oxalocrotonate ⇌ CO2 + 2-Hydroxy-2,4-pentadienoate  (system)
   Genes: g2373
   Note: Included by getKEGGModelFromOrganism (using HMMs)

28. phenol hydroxylase, EC 1.14.13.-
   NADH + Oxygen + H+ + Benzene ⇌ H2O + NAD+ + Phenol  (system)
   Genes: g3586 or g1761
   Note: Included by getKEGGModelFromOrganism (using HMMs)

29. phenol hydroxylase, EC 1.14.13.-
   NADH + Oxygen + H+ + Phenol ⇌ H2O + NAD+ + Catechol  (system)
   Genes: g3586 or g1761
   Note: Included by getKEGGModelFromOrganism (using HMMs)

30. catechol:oxygen 2,3-oxidoreductase (decyclizing), EC 1.13.11.2
   Oxygen + Catechol ⇌ 2-Hydroxymuconate semialdehyde  (system)
   Genes: g2958
   Note: Included by getKEGGModelFromOrganism (using HMMs)